De Novo Triacylglycerol Biosynthesis TG(22:1(13Z)/14:0/18:4(6Z,9Z,12Z,15Z)) (PW138439)

Organism: Mus musculus
Category: Metabolic
Propagated by homology from PW024283

Reactions among these elements:
1. Dihydroxyacetone phosphate + NADH => Glycerol 3-phosphate + NAD; catalysed by Glycerol-3-phosphate dehydrogenase [NAD(+)], cytoplasmic (Gpd1)
2. Erucoyl-CoA + Glycerol 3-phosphate => Coenzyme A + LysoPA(22:1(13Z)/0:0); catalysed by Glycerol-3-phosphate acyltransferase (Gpam)
3. LysoPA(22:1(13Z)/0:0) + Tetradecanoyl-CoA  => Coenzyme A + PA(22:1(13Z)/14:0); catalysed by 1-Acyl-sn-glycerol-3-phosphate acyltransferase
4. PA(22:1(13Z)/14:0) + Water => DG(22:1(13Z)/14:0/0:0) + Phosphate; catalysed by Phosphatidate phosphatase
5. DG(22:1(13Z)/14:0/0:0) + Stearidonoyl-CoA => TG(22:1(13Z)/14:0/18:4(6Z,9Z,12Z,15Z)) + Coenzyme A; catalysed by Diacylglycerol O-acyltransferase

Proteins:
Glycerol-3-phosphate dehydrogenase [NAD(+)], cytoplasmic (Gpd1, P13707); Glycerol-3-phosphate dehydrogenase [NAD(+)], cytoplasmic (Gpd1, Q5DTS5); Glycerol-3-phosphate acyltransferase; 1-acyl-sn-glycerol-3-phosphate acyltransferase

Genes in the diagram:
Gpam, Agpat1, Lpin1, Dgat1

Metabolites:
Coenzyme A; DG(22:1(13Z)/14:0/0:0); Dihydroxyacetone phosphate; Erucoyl-CoA; Glycerol 3-phosphate; Hydrogen Ion; LysoPA(22:1(13Z)/0:0); NAD; NADH; PA(22:1(13Z)/14:0); Phosphate; Stearidonoyl-CoA; Tetradecanoyl-CoA ; TG(22:1(13Z)/14:0/18:4(6Z,9Z,12Z,15Z)); Water

Description:
A triglyceride (TG, triacylglycerol, TAG, or triacylglyceride) is an ester derived from glycerol and three fatty acids. Triglycerides are the main constituents of body fat in humans and other animals, as well as vegetable fat. They are also present in the blood to enable the bidirectional transference of adipose fat and blood glucose from the liver, and are a major component of human skin oils. (Wikipedia) De novo biosynthesis of triglycerides is also known as the phosphatidic acid pathway, and it is mainly associated with the liver and adipose tissue. All membrane-localized enzymes are coloured dark green in the image. First, dihydroxyacetone phosphate (or glycerone phosphate) from glycolysis is used by the cytosolic enzyme glycerol-3-phosphate dehydrogenase [NAD(+)] to synthesize sn-glycerol 3-phosphate. Second, the mitochondrial outer membrane enzyme glycerol-3-phosphate acyltransferase esterifies an acyl-group to the sn-1 position of sn-glycerol 3-phosphate to form 1-acyl-sn-glycerol 3-phosphate (lysophosphatidic acid or LPA). The next three steps are localized to the endoplasmic reticulum membrane. The enzyme 1-acyl-sn-glycerol-3-phosphate acyltransferase converts LPA into phosphatidic acid (1,2-diacyl-sn-glycerol 3-phosphate) by esterifying an acyl-group to the sn-2 position of the glycerol backbone. Next, magnesium-dependent phosphatidate phosphatase catalyzes the conversion of phosphatidic acid into diacylglycerol. Last, the enzyme diacylglycerol O-acyltransferase synthesizes triacylglycerol from diacylglycerol and a fatty acyl-CoA.